ArabidopsisCoreModel (emilpaulitz/PCM): tricarboxylic acid cycle
Organism: Arabidopsis thaliana
5 reactions and 14 genes.
The model file names no subsystems; reactions are grouped by the subsystem or pathway that their identifiers have in BiGG, VMH, KEGG or MetaCyc, so a group may be only a fragment of its pathway.

- NAD+ + Isocitrate => CO2 + NADH + 2-Oxoglutarate in the mitochondrion. iCit dehydrogenase (EC 1.1.1.41), encoded by (IDH1 [AT4G35260] or IDH2 [AT2G17130] or IDH-III [AT4G35650]) and (IDH-V [AT5G03290] or IDH-VI [AT3G09810]).
- H+ + Lipoamide + 2-Oxoglutarate => CO2 + Succinyldihydrolipoamide in the mitochondrion. KG dehydrogenase (EC 1.2.4.2), encoded by AT5G65750 or AT3G55410.
- Coenzyme A + Succinyldihydrolipoamide => Dihydrolipoamide + Succinyl-CoA in the mitochondrion. DHL succinyltransferase (EC 2.3.1.61), encoded by AT5G55070 or AT4G26910.
- Succinyl-CoA + Adenosine diphosphate + Orthophosphate => Coenzyme A + Succinate + Adenosine triphosphate in the mitochondrion. SCA-CoA ligase (EC 6.2.1.5), encoded by (AT5G08300 or AT5G23250) and AT2G20420.
- H2O + Fumarate <=> Malate in the mitochondrion. Fum hydratase (EC 4.2.1.2), encoded by FUM1 [AT2G47510] or FUM2 [AT5G50950].